One subsystem of BPE_RA8 (Devlin-Moyer/macaw), a genome-scale metabolic model of an organism or community that the file does not name: 3 reactions and 3 genes.

1. prephenate dehydratase, EC 4.2.1.51
   prephenate + H+ ⇌ CO2 + 2-oxo-3-phenylpropanoate + H2O  (system)
   Genes: BP0946

2. L-phenylalanine:2-oxoglutarate aminotransferase;glutamate:phenylpyruvate aminotransferase;phenylalanine transaminase;glutamate:phenylalanine aminotransferase;tyrosine/phenylalanine aminotransferase, EC 2.6.1.57
   L-glutamate + 2-oxo-3-phenylpropanoate ⇌ 2-oxoglutarate + L-phenylalanine  (system)
   Genes: BP2858

3. 4-hydroxyphenylpyruvate dioxygenase, EC 1.13.11.27
   oxygen + 4-hydroxyphenylpyruvate → CO2 + homogentisate  (system)
   Genes: BP3040

Subsystem: L-phenylalanine biosynthesis III (cytosolic, plants)